Methane metabolism in Corynebacterium lactis RW2-5
Subsystem of KBase model GCF_001274895.1, a genome-scale metabolic model of Corynebacterium lactis RW2-5. It holds 3 reactions and 3 genes.
The model file names no subsystems; reactions are grouped by the subsystem or pathway that their identifiers have in BiGG, VMH, KEGG or MetaCyc, so a group may be only a fragment of its pathway.

reaction | equation | compartment | EC | gene rule | PMID
rxn00545_c0: ATP:D-fructose-6-phosphate 1-phosphotransferase | ATP + D-fructose-6-phosphate <-> ADP + H+ + D-fructose-1,6-bisphosphate | cytosol | 2.7.1.11 | CLAC_RS04655 | -
rxn00549_c0: D-Fructose-1,6-bisphosphate 1-phosphohydrolase | H2O + D-fructose-1,6-bisphosphate -> Phosphate + D-fructose-6-phosphate | cytosol | 3.1.3.11 | CLAC_RS08630 | -
rxn00786_c0: D-fructose-1,6-bisphosphate D-glyceraldehyde-3-phosphate-lyase (glycerone-phosphate-forming) | D-fructose-1,6-bisphosphate <-> Glycerone-phosphate + Glyceraldehyde3-phosphate | cytosol | 4.1.2.13 | CLAC_RS10975 | -